KBase model GCF_000025605.1: genome-scale metabolic model of Thermocrinis albus DSM 14484

The model has 822 reactions, 823 metabolites and 500 genes. Metabolites by compartment: cytosol 782, extracellular space 41.
The model file names no subsystems; reactions are grouped by the subsystem or pathway that their identifiers have in BiGG, VMH, KEGG or MetaCyc, so a group may be only a fragment of its pathway.

Subsystems (reactions, genes):
- Reactions with no subsystem: 191, 150
- Exchange and demand reactions: 44, 0
- Purine metabolism: 39, 31
- Glycerophospholipid metabolism: 39, 11
- Transport: 35, 17
- Fatty acid biosynthesis: 29, 9
- Pyrimidine metabolism: 28, 25
- Porphyrin and chlorophyll metabolism: 21, 12
- Phenylalanine, tyrosine and tryptophan biosynthesis: 18, 15
- Lipopolysaccharide biosynthesis: 18, 9
- Glycine, serine and threonine metabolism: 17, 17
- Arginine and proline metabolism: 15, 11
- Oxidative Phosphorylation: 14, 25
- Folate biosynthesis: 13, 7
- Glycolysis / Gluconeogenesis: 13, 13
- Terpenoid backbone biosynthesis: 12, 6
- Cysteine and methionine metabolism: 12, 9
- Pantothenate and CoA biosynthesis: 11, 9
- Histidine metabolism: 11, 10
- Nicotinate and nicotinamide metabolism: 11, 9
- Ubiquinone and other terpenoid-quinone biosynthesis: 11, 3
- Lipopolysaccharide Biosynthesis / Recycling: 10, 0
- Alanine, aspartate and glutamate metabolism: 9, 10
- Riboflavin metabolism: 9, 6
- Valine, leucine and isoleucine biosynthesis: 9, 7
- Citrate cycle (TCA cycle): 8, 10
- Pentose phosphate pathway: 8, 8
- Peptidoglycan biosynthesis: 7, 4
- Inorganic Ion Transport and Metabolism: 7, 10
- Lysine biosynthesis: 7, 4
- Nitrogen metabolism: 7, 6
- Glyoxylate and dicarboxylate metabolism: 7, 8
- Thiamine metabolism: 6, 5
- One carbon pool by folate: 6, 3
- Amino sugar and nucleotide sugar metabolism: 6, 5
- Streptomycin biosynthesis: 5, 5
- Vitamin B6 metabolism: 5, 5
- Cofactor and Prosthetic Group Biosynthesis: 4, 7
- Pyruvate metabolism: 4, 3
- Biotin metabolism: 4, 4
- Alternate Carbon Metabolism: 4, 2
- Starch and sucrose metabolism: 3, 1
- Inositol phosphate metabolism: 3, 2
- Valine, leucine and isoleucine degradation: 3, 1
- Propanoate metabolism: 3, 1
- D-Glutamine and D-glutamate metabolism: 3, 3
- beta-Alanine metabolism: 3, 3
- Fructose and mannose metabolism: 2, 2
- Phenylalanine metabolism: 2, 2
- Methane metabolism: 2, 6
- Sulfur metabolism: 2, 1
- superpathway of chorismate metabolism: 2, 1
- Lysine degradation: 2, 1
- Citric Acid Cycle: 2, 3
- Lipid A-core biosynthesis (E. coli K-12): 2, 2
- Glutathione metabolism: 2, 3
- adenosylcobalamin biosynthesis II (aerobic): 2, 2
- D-Alanine metabolism: 2, 1
- aerobic respiration I (cytochrome c): 2, 5
- Carbon fixation in photosynthetic organisms: 2, 1
- long-chain fatty acid activation: 2, 1
- Glycerolipid metabolism: 2, 2
- Fatty acid synthesis: 2, 0
- Transport, Inner Membrane: 2, 0
- superpathway of (Kdo)2-lipid A biosynthesis: 1, 1
- (aminomethyl)phosphonate degradation: 1, 1
- Transport, Vacuolar: 1, 0
- Purine and Pyrimidine Biosynthesis: 1, 2
- superpathway of phospholipid biosynthesis I (bacteria): 1, 2
- Peptidoglycan Metabolism: 1, 1
- Aminobenzoate degradation: 1, 1
- Pentose and glucuronate interconversions: 1, 1
- Lipoic acid metabolism: 1, 5
- superoxide radicals degradation: 1, 2
- Galactose metabolism: 1, 1
- Oxidoreduction of electron transfer metabolites: 1, 22
- rubber biosynthesis: 1, 1
- heterolactic fermentation: 1, 1
- ATP biosynthesis: 1, 5
- Butanoate metabolism: 1, 1
- enterobacterial common antigen biosynthesis: 1, 1
- Selenocompound metabolism: 1, 1
- Central Metabolism: 1, 2
- Carbon fixation pathways in prokaryotes: 1, 3
- Styrene degradation: 1, 1
- Nucleotide Metabolism: 1, 1
- superpathway of histidine, purine, and pyrimidine biosynthesis: 1, 2
- Tryptophan metabolism: 1, 1
- pentose phosphate pathway (oxidative branch) I: 1, 1
- Fatty acid activation: 1, 1
- L-leucine degradation I: 1, 0
- Fatty Acid Metabolism: 1, 0
- Teichoic acid biosynthesis: 1, 0
- Toluene degradation: 1, 0
- Threonine and Lysine Metabolism: 1, 0
- L-isoleucine degradation I: 1, 0
- L-lysine biosynthesis I: 1, 0
- Lipids: 1, 0
- Valine, leucine, and isoleucine metabolism: 1, 0
- Transport, extracellular: 1, 0

Biomass reaction GramNegativeBiomass auto biomass: 35.5403 H2O + 40.1102 ATP + 0.00309647 NAD + 0.00309647 NADP + 0.00309647 CoA + 0.00309647 FAD + 0.00309647 Pyridoxal phosphate + 0.00309647 S-Adenosyl-L-methionine + 0.219088 L-Glutamate + 0.00309647 Heme + 0.00309647 Mn2+ + 0.50987 Glycine + 0.00309647 Zn2+ + 0.427934 L-Alanine + 0.135407 GTP + 0.285438 L-Lysine + 0.200831 L-Aspartate + 0.00309647 GSH + 0.00309647 Sulfate + 0.246697 L-Arginine + 0.0841036 CTP + 0.219088 L-Glutamine + 0.179456 L-Serine + 0.00309647 TPP + 0.00309647 Cu2+ + 0.127801 L-Methionine + 0.0908319 UTP + 0.00309647 Ca2+ + 0.0472019 L-Tryptophan + 0.154519 L-Phenylalanine + 0.120677 L-Tyrosine + 0.0761465 L-Cysteine + 0.00309647 Tetrahydrofolate + 0.00309647 Cl- + 0.375389 L-Leucine + 0.0170145 dATP + 0.00309647 Putrescine + 0.0792636 L-Histidine + 0.184355 L-Proline + 0.200831 L-Asparagine + 0.00309647 Co2+ + 0.352233 L-Valine + 0.211073 L-Threonine + 0.00309647 Calomide + 0.00309647 10-Formyltetrahydrofolate + 0.00309647 K+ + 0.00309647 Riboflavin + 0.0150279 dGTP + 0.00309647 Mg + 0.00309647 Spermidine + 0.241799 L-Isoleucine + 0.00309647 5-Methyltetrahydrofolate + 0.0150279 dCTP + 0.0170145 TTP + 0.00309647 Siroheme + 0.0250106 Bactoprenyl diphosphate + 0.00309647 Fe2+ + 0.00309647 fe3 + 0.00309647 ACP + 0.00309647 2-Demethylmenaquinone 8 + 0.0250106 core oligosaccharide lipid A + 0.00309647 Menaquinone 8 + 0.010648 phosphatidylethanolamine dioctadecanoyl + 0.010648 Phosphatidylglycerol dioctadecanoyl + 0.00309647 Ubiquinone-8 + 0.0250106 Peptidoglycan polymer (n subunits) + 0.010648 Diisoheptadecanoylphosphatidylethanolamine + 0.010648 Dianteisoheptadecanoylphosphatidylethanolamine + 0.010648 Diisoheptadecanoylphosphatidylglycerol + 0.010648 Dianteisoheptadecanoylphosphatidylglycerol + 0.010648 Stearoylcardiolipin (B. subtilis) + 0.010648 Isoheptadecanoylcardiolipin (B. subtilis) + 0.010648 Anteisoheptadecanoylcardiolipin (B. subtilis) + Protein biosynthesis + DNA replication + RNA transcription => 40 ADP + 39.9969 Phosphate + 0.484603 PPi + 40 H+ + 0.00309647 Dimethylbenzimidazole + 0.00309647 Cobinamide + Biomass + 0.00309647 apo-ACP + 0.0250106 Peptidoglycan polymer (n-1 subunits)